A KEGG organism pathway
Organism: Mannheimia pernigra ZY170218 (Prokaryotes > Bacteria > other Gammaproteobacteria > Mannheimia)
Projected from a reference pathway through KEGG orthologs, so not all of it need apply to this organism.
Only part of this genome's gene assignments is listed here.

Reaction sequence 1
1) L-Glutamate => L-Glutamyl 5-phosphate. ATP + L-Glutamate <=> ADP + L-Glutamyl 5-phosphate (R00239, EC 2.7.2.11). Catalysed by glutamate 5-kinase: proB (GM695_06005).
2) L-Glutamyl 5-phosphate => L-Glutamate 5-semialdehyde. L-Glutamate 5-semialdehyde + Orthophosphate + NADP+ <=> L-Glutamyl 5-phosphate + NADPH + H+ (R03313, EC 1.2.1.41). Catalysed by glutamate-5-semialdehyde dehydrogenase: proA (GM695_00780).
3) L-Glutamate 5-semialdehyde <=> (S)-1-Pyrroline-5-carboxylate. L-Glutamate 5-semialdehyde <=> (S)-1-Pyrroline-5-carboxylate + H2O (R03314). Non-enzymatic.
4) (S)-1-Pyrroline-5-carboxylate <=> L-Proline. L-Proline + NADP+ <=> (S)-1-Pyrroline-5-carboxylate + NADPH + H+ (R01251, EC 1.5.1.2). Catalysed by pyrroline-5-carboxylate reductase: GM695_00235.

Further reactions
(S)-1-Pyrroline-5-carboxylate <=> L-Proline. L-Proline + NAD+ <=> (S)-1-Pyrroline-5-carboxylate + NADH + H+ (R01248, EC 1.5.1.2). Catalysed by pyrroline-5-carboxylate reductase: GM695_00235.
L-1-Pyrroline-3-hydroxy-5-carboxylate => Hydroxyproline. Hydroxyproline + NAD+ <=> L-1-Pyrroline-3-hydroxy-5-carboxylate + NADH + H+ (R03291, EC 1.5.1.2). Catalysed by pyrroline-5-carboxylate reductase: GM695_00235.
L-1-Pyrroline-3-hydroxy-5-carboxylate => Hydroxyproline. Hydroxyproline + NADP+ <=> L-1-Pyrroline-3-hydroxy-5-carboxylate + NADPH + H+ (R03293, EC 1.5.1.2). Catalysed by pyrroline-5-carboxylate reductase: GM695_00235.
L-erythro-4-Hydroxyglutamate => (4R)-4-Hydroxy-2-oxoglutarate. L-erythro-4-Hydroxyglutamate + 2-Oxoglutarate <=> (4R)-4-Hydroxy-2-oxoglutarate + L-Glutamate (R05052, EC 2.6.1.1). Catalysed by aspartate aminotransferase: GM695_07000.

Name of this pathway: Arginine and proline metabolism - Mannheimia pernigra ZY170218
KEGG pathway mann00330
Class: Metabolism > Amino acid metabolism

Modules complete in this genome
Proline biosynthesis, glutamate => proline (M00015)
